RECON1 (zakandrewking/Theseus): CYP Metabolism
Organism: Homo sapiens
15 reactions and 16 genes.

reaction | equation | compartment | EC | gene rule | PMID
4-Nitrophenol Sulfotransferase | 4-Nitrophenol + 3'-Phosphoadenylyl sulfate -> 4-Nitrophenyl sulfate + H+ + Adenosine 3',5'-bisphosphate | cytosol | - | SULT1A1 or SULT1A1 or SULT1A1 or SULT1A1 or SULT1A1 or SULT1A2 or SULT1A2 or SULT1A3 or SULT1A3 or SULT1A3 | -
Fatty acid omega-hydroxylase | Dodecanoate (n-C12:0) + H+ + NADPH + O2 -> H2O + NADP+ + omega hydroxy dodecanoate (n-C12:0) | cytosol | - | CYP4A11 | -
Fatty acid omega-hydroxylase | H+ + NADPH + O2 + tetradecanoate (n-C14:0) -> H2O + NADP+ + omega hydroxy tetradecanoate (n-C14:0) | cytosol | - | CYP4A11 | -
Fatty acid omega-hydroxylase | H+ + Hexadecanoate (n-C16:0) + NADPH + O2 -> H2O + NADP+ + omega hydroxy hexadecanoate (n-C16:0) | cytosol | 1.14.13. | CYP4A11 | -
cytochrome P450 2A6 | Coumarin; 2H-1-Benzopyran-2-one + H+ + NADPH + O2 -> H2O + hydroxy coumarin + NADP+ | cytosol | - | CYP2A13 or CYP2A6 | -
cytochrome P450 2C18 | Antipyrene c + H+ + NADPH + 0.5 O2 -> demethylated antipyrine + Methanol + NADP+ | cytosol | - | CYP2C18 | -
cytochrome P450 2C19 | H+ + NADPH + O2 + Omeprazole c -> 5 hydroxy omeprazole + H2O + NADP+ | cytosol | - | CYP2C19 | -
cytochrome P450 2C8 | H+ + NADPH + O2 + paclitaxel -> H2O + hydroxylated taxol + NADP+ | cytosol | - | CYP2C8 or CYP2C8 | -
cytochrome P450 2C9 | H+ + NADPH + O2 + Tolbutamide c -> 4 hydroxy tolbutamide + H2O + NADP+ | cytosol | - | CYP2C9 | -
cytochrome P450 2D6 | Debrisoquine c + H+ + NADPH + O2 -> 4 hydroxy debrisoquine + H2O + NADP+ | cytosol | - | CYP2D6 | -
cytochrome P450 2E1 | 4-Nitrophenol + H+ + NADPH + O2 -> 2,4 dihydroxy nitrophenol + H2O + NADP+ | cytosol | - | CYP2E1 | -
cytochrome P450 2F1 | H+ + NADPH + Naphthalene + O2 -> H2O + NADP+ + naphthalene epoxide | cytosol | - | CYP2F1 | -
cytochrome P450 3A4 | H+ + NADPH + Nifedipine c + O2 -> H2O + hydroxy nifedipine + NADP+ | cytosol | - | CYP3A4 | -
cytochrome P450 3A5 | aflatoxin B1 + H+ + NADPH + O2 -> 8,9 epxoy aflatoxin B1 + H2O + NADP+ | cytosol | - | CYP3A5 | -
cytochrome p450 4F12/4F2 | Ebastine c + H+ + NADPH + O2 -> hydroxylated ebastine + H2O + NADP+ | endoplasmic reticulum | - | CYP4F12 | -

Genes: SULT1A1, SULT1A2, SULT1A3, CYP4A11, CYP2A13, CYP2A6, CYP2C18, CYP2C19, CYP2C8, CYP2C9, CYP2D6, CYP2E1, CYP2F1, CYP3A4, CYP3A5, CYP4F12